Pseudomonas_aeruginosa_M55212_SEED_model (liaochen1988/Source_code_for_Pseudomonas_Metabolomics_Paper): Terpenoid backbone biosynthesis
Organism: Pseudomonas aeruginosa
13 reactions and 8 genes.
The model file names no subsystems; reactions are grouped by the subsystem or pathway that their identifiers have in BiGG, VMH, KEGG or MetaCyc, so a group may be only a fragment of its pathway.

reaction | equation | compartment | EC | gene rule | PMID
dimethyallyl diphosphate:NADP+ oxidoreductase | NADPH + H+ + 1-Hydroxy-2-methyl-2-butenyl 4-diphosphate → H2O + NADP + DMAPP | cytosol_0 | 1.17.1.2 | fig|287.6624.peg.5833 | -
Dimethylallyl-diphosphate:isopentenyl-diphosphate | Isopentenyldiphosphate + DMAPP → PPi + H+ + Geranyldiphosphate | cytosol_0 | 2.5.1.1 | unknown gene and fig|287.6624.peg.959 and unknown genes | -
Geranyl-diphosphate:isopentenyl-diphosphate geranyltrans-transferase | Isopentenyldiphosphate + Geranyldiphosphate → PPi + H+ + Farnesyldiphosphate | cytosol_0 | 2.5.1.10 | unknown genes and fig|287.6624.peg.959 and unknown gene) or fig|287.6624.peg.959 | -
Undecaprenyl diphosphate synthase | 8 Isopentenyldiphosphate + Farnesyldiphosphate ⇌ 8 PPi + 8 H+ + Bactoprenyl diphosphate | cytosol_0 | 2.5.1.31 | fig|287.6624.peg.1458 | -
2E 6E farnesyl diphosphate isopentenyl diphosphate farnesyltranstransferase adding 3 isopentenyl units | 3 Isopentenyldiphosphate + Farnesyldiphosphate → 3 H+ + 3 PPi + all-trans-Hexaprenyl diphosphate | cytosol_0 | 2.5.1.83 | unknown gene | -
1-Deoxy-D-xylulose-5-phosphate isomeroreductase | NADP + 2-C-methyl-D-erythritol4-phosphate ⇌ NADPH + H+ + 1-deoxy-D-xylulose5-phosphate | cytosol_0 | 1.1.1.267 | fig|287.6624.peg.1460 | -
1-hydroxy-2-methyl-2-(E)-butenyl 4-diphosphate reductase (dmpp) | NADH + H+ + 1-Hydroxy-2-methyl-2-butenyl 4-diphosphate → H2O + NAD + DMAPP | cytosol_0 | 1.17.1.2 | fig|287.6624.peg.5833 | -
ATP:(R)-mevalonate 5-phosphotransferase | ATP + Mevalonic acid ⇌ ADP + H+ + 5-phosphomevalonate | cytosol_0 | 2.7.1.36 | fig|287.6624.peg.5221 | -
isopentenyl diphosphate NAD oxidoreductase | NADH + H+ + 1-Hydroxy-2-methyl-2-butenyl 4-diphosphate → H2O + NAD + Isopentenyldiphosphate | cytosol_0 | 1.17.1.2 | fig|287.6624.peg.5833 | -
CTP: 2-C-Methyl-D-erythritol 4-phosphate cytidylyltransferase | CTP + 2-C-methyl-D-erythritol4-phosphate ⇌ PPi + 4--cytidine5-diphospho-2-C-methyl-D-erythritol | cytosol_0 | 2.7.7.60 | fig|287.6624.peg.1477 | -
ATP 4 Cytidine 5 diphospho 2 C methyl D erythritol 2 phosphotransferase | ATP + 4--cytidine5-diphospho-2-C-methyl-D-erythritol ⇌ ADP + H+ + 2-phospho-4--cytidine5-diphospho-2-C-methyl-D-erythritol | cytosol_0 | 2.7.1.148 | fig|287.6624.peg.5957 | -
2 Phospho 4 cytidine 5 diphospho 2 C methyl D erythritol CMP lyase cyclizing | 2-phospho-4--cytidine5-diphospho-2-C-methyl-D-erythritol ⇌ CMP + 2-C-methyl-D-erythritol2-4-cyclodiphosphate | cytosol_0 | 4.6.1.12 | fig|287.6624.peg.1483 | -
isopentenyl-diphosphate:NAD(P)+ oxidoreductase | NADPH + H+ + 1-Hydroxy-2-methyl-2-butenyl 4-diphosphate → H2O + NADP + Isopentenyldiphosphate | cytosol_0 | 1.17.1.2 | fig|287.6624.peg.5833 | -

Genes: fig|287.6624.peg.5833, fig|287.6624.peg.1460, fig|287.6624.peg.1483, fig|287.6624.peg.5957, fig|287.6624.peg.5221, fig|287.6624.peg.1477, fig|287.6624.peg.959, fig|287.6624.peg.1458